A KEGG organism pathway
Organism: Staphylococcus aureus subsp. aureus 71193 (MSSA) (Prokaryotes > Bacteria > Bacilli > Staphylococcus)
Genes are placed on KEGG's reference pathway by orthology. The organism may not use every step.

[Genes]
- ST398NM01_0569: Transcription-repair coupling factor [K03723; EC 5.6.2.4]
- ST398NM01_0835: Excinuclease ABC subunit A [K03701]
- ST398NM01_0834: Excinuclease ABC subunit B [K03702]
- ST398NM01_1142: Excinuclease ABC subunit C [K03703]
- ST398NM01_1999: DNA helicase II [K03657; EC 5.6.2.4]
- ST398NM01_1744: DNA polymerase I [K02335; EC 2.7.7.7]
- ST398NM01_1998: NAD-dependent DNA ligase [K01972; EC 6.5.1.2]

The pathway described above: Nucleotide excision repair - Staphylococcus aureus subsp. aureus 71193 (MSSA)
KEGG pathway sud03420
Class: Genetic Information Processing > Replication and repair
